Generated from BioCyc Pathway/Genome Database (bernardnguyen/RetSynth): PWY-7019, PWY-7020
Organism: an organism or community that the file does not name
7 reactions and 5 genes.

1. R08911, EC 5.1.3.-
   butirosin B -> butirosin A  (CCO-CYTOSOL)

2. 4-glutamyl-(S)-2-hydroxy-4-aminobutanoyl-ribostamycin lyase, EC 4.3.2.6
   gamma-L-glutamyl-butirosin B -> butirosin B + 5-oxo-L-proline  (CCO-CYTOSOL)
   Genes: G-15062

3. L-glutamyl-[BtrI acyl-carrier protein] decarboxylase, EC 4.1.1.95
   an L-glutamyl-[BtrI acyl-carrier protein] + H+ -> a 4-amino butanoyl-[BtrI acyl-carrier protein] + CO2  (CCO-CYTOSOL)
   Genes: G-15059

4. 4-amino butanoyl-[BtrI acyl-carrier protein]--L-glutamate ligase, EC 6.2.1.39
   a 4-amino butanoyl-[BtrI acyl-carrier protein] + L-glutamate + ATP -> a 4-(gamma-L-glutamylamino)butanoyl-[BtrI acyl-carrier protein] + ADP + phosphate + H+  (CCO-CYTOSOL)
   Genes: G-15057

5. 4-(L-gamma-glutamylamino)butanoyl-[BtrI acyl-carrier protein] monooxygenase, EC 1.14.14.13
   a 4-(gamma-L-glutamylamino)butanoyl-[BtrI acyl-carrier protein] + oxygen + FMNH2 -> a 4-(gamma-L-glutamylamino)-(S)-2-hydroxy-butanoyl-[BtrI acyl-carrier protein] + H2O + FMN + H+  (CCO-CYTOSOL)
   Genes: G-15060

6. ribostamycin:(S)-2-hydroxy-4-glutamyl-4-aminobutanoyl-[BtrI acyl-carrier protein] (S)-2-hydroxy-4-glutamyl-4-aminobutanoate transferase, EC 2.3.2.19
   a 4-(gamma-L-glutamylamino)-(S)-2-hydroxy-butanoyl-[BtrI acyl-carrier protein] + ribostamycin -> gamma-L-glutamyl-butirosin B + a BtrI acyl-carrier protein + H+  (CCO-CYTOSOL)
   Genes: G-15061

7. BtrI--L-glutamate ligase, EC 6.2.1.39
   a BtrI acyl-carrier protein + L-glutamate + ATP -> an L-glutamyl-[BtrI acyl-carrier protein] + ADP + phosphate  (CCO-CYTOSOL)
   Genes: G-15057

Genes: G-15062, G-15059, G-15061, G-15057, G-15060